Vitamin D metabolism in Homo sapiens
Subsystem of 121114_Recon2betaRecon (opencobra/cobratoolbox), a genome-scale metabolic model of Homo sapiens. It holds 29 reactions and 3 genes.

1. Previtamin D3 formation
   cholesta-5,7-dien-3beta-ol <=> Previtamin D3  (cytosol)
   Evidence: PMID 6281884
   Note: This reaction takes place in skin and needs UV 290-305. based on Vitamins, G.F.M. Ball,2004, Blackwell publishing, 1st ed (book) pg.194 IT

2. Lumisterol 3 formation
   Previtamin D3 <=> Lumisterol 3  (cytosol)
   Evidence: PMID 6281884
   Note: This reaction takes place in skin and needs UV 290-305. based on Vitamins, G.F.M. Ball,2004, Blackwell publishing, 1st ed (book) pg.194 IT

3. Tachysterol 3 formation
   Previtamin D3 <=> Tachysterol 3  (cytosol)
   Evidence: PMID 6281884
   Note: This reaction takes place in skin and needs UV 290-305. based on Vitamins, G.F.M. Ball,2004, Blackwell publishing, 1st ed (book) pg.194 IT

4. Vitamin D3 formation
   Previtamin D3 <=> calciol  (cytosol)
   Evidence: PMID 8392061
   Note: This reaction takes place in skin and needs body temperature based on Vitamins, G.F.M. Ball,2004, Blackwell publishing, 1st ed (book) pg.194 IT

5. RE1303
   O2 + H+ + NADPH + calciol => H2O + calcidiol + NADP+  (cytosol)
   Evidence: PMID 7937829

6. RE1308
   O2 + H+ + calcidiol + NADPH => H2O + NADP+ + 23S,25-dihydroxyvitamin D3  (cytosol)
   Evidence: PMID 11012668

7. RE1309
   O2 + H+ + NADH + 23S,25-dihydroxyvitamin D3 => H2O + NAD+ + 23S,25,26-trihydroxyvitamin D3  (cytosol)
   Evidence: PMID 11012668

8. RE1310
   O2 + 23S,25,26-trihydroxyvitamin D3 => Hydrogen peroxide + 25-hydroxyvitamin D3-26,23-lactol  (cytosol)
   Evidence: PMID 11012668

9. RE1311
   O2 + 25-hydroxyvitamin D3-26,23-lactol => Hydrogen peroxide + 25-hydroxyvitamin D3-26,23-lactone  (cytosol)
   Evidence: PMID 11012668

10. RE2240, EC 1.14.13.126
   O2 + H+ + calcidiol + NADPH => H2O + (24R)-24,25-dihydroxycalciol + NADP+  (cytosol)
   Evidence: PMID 12466393, 12485911

11. 1-alpha hydroxylation of 25-hydroxy vitamin D
   O2 + H+ + calcidiol + NADPH => H2O + NADP+ + calcitriol  (cytosol)
   Genes: CYP27B1
   Evidence: PMID 15208365, 11158062, 19667168, 14585316
   Note: intestine has been shown to be aonther extra renal site for Vit D production. Vit D has potential to check malignancies in the caco-2 cells. 25-hydroxy D3 can also undergo oxidation to produce 1,23 di-hydroxyD3. subcellular localization is mentioned as both mitochondrial and cytosolic. 1,25-dihydroxy-vitamin D helps in maintaining normal epithemium, proliferation and growth and prevents colon cancer (PMID: 19667168, PMID: 14585316).

12. Vitamin D-25-hydroxylase (D2)
   H+ + NADPH + O2 + vitamin D2 => H2O + NADP+ + 25-Hydroxyvitamin D2  (mitochondrion)
   Genes: CYP27A1
   Evidence: PMID 7690968
   Note: based on Vitamins, G.F.M. Ball,2004, Blackwell publishing, 1st ed (book) pg.196 IT

13. 24R-Vitamin D-25-hydroxylase (D2)
   H+ + NADPH + O2 + 25-Hydroxyvitamin D2 => 24R,25-Dihyoxyvitamin D2 + H2O + NADP+  (mitochondrion)
   Genes: CYP24A1
   Evidence: PMID 15358094, 8266831
   Note: based on Vitamins, G.F.M. Ball,2004, Blackwell publishing, 1st ed (book) pg.196 IT

14. 1-alpha-Vitamin D-24,25-hydroxylase (D2)
   24R,25-Dihyoxyvitamin D2 + H+ + NADPH + O2 => 1-alpha,24R,25-Trihydroxyvitamin D2 + H2O + NADP+  (mitochondrion)
   Evidence: PMID 6974773

15. 1-alpha-Vitamin D-25-hydroxylase (D2)
   H+ + NADPH + O2 + 25-Hydroxyvitamin D2 => H2O + NADP+ + 1-alpha,25-Dihydroxyvitamin D2  (mitochondrion)
   Genes: CYP27B1
   Evidence: PMID 14671156, 9333115
   Note: based on Vitamins, G.F.M. Ball,2004, Blackwell publishing, 1st ed (book) pg.196 IT

16. 1-alpha,24R,25-Vitamin D-hydroxylase (D2)
   H+ + NADPH + O2 + 1-alpha,25-Dihydroxyvitamin D2 => 1-alpha,24R,25-Trihydroxyvitamin D2 + H2O + NADP+  (mitochondrion)
   Evidence: PMID 6974773

17. Vitamin D-25-hydroxylase (D3), EC 1.14.13.159
   H+ + NADPH + O2 + calciol => H2O + NADP+ + calcidiol  (mitochondrion)
   Genes: CYP27A1
   Evidence: PMID 7690968
   Note: based on Vitamins, G.F.M. Ball,2004, Blackwell publishing, 1st ed (book) pg.196 IT; RE1303M

18. 24R-Vitamin D-25-hydroxylase (D3), EC 1.14.13.126
   H+ + NADPH + O2 + calcidiol => H2O + NADP+ + (24R)-24,25-dihydroxycalciol  (mitochondrion)
   Genes: CYP24A1
   Evidence: PMID 15358094, 8266831
   Note: based on Vitamins, G.F.M. Ball,2004, Blackwell publishing, 1st ed (book) pg.196 IT; RE2240M

19. 1-alpha-Vitamin D-24,25-hydroxylase (D3)
   H+ + NADPH + O2 + (24R)-24,25-dihydroxycalciol => H2O + NADP+ + calcitetrol  (mitochondrion)
   Evidence: PMID 15574355

20. RE1309
   H+ + O2 + (24R)-24,25-dihydroxycalciol + NADH => H2O + NAD+ + 23S,25,26-trihydroxyvitamin D3  (mitochondrion)
   Genes: CYP24A1
   Evidence: PMID 11012668

21. RE1310
   O2 + 23S,25,26-trihydroxyvitamin D3 => Hydrogen peroxide + 25-hydroxyvitamin D3-26,23-lactol  (mitochondrion)
   Genes: CYP24A1
   Evidence: PMID 11012668

22. RE1311
   O2 + 25-hydroxyvitamin D3-26,23-lactol => Hydrogen peroxide + 25-hydroxyvitamin D3-26,23-lactone  (mitochondrion)
   Genes: CYP24A1
   Evidence: PMID 11012668

23. 1-alpha-Vitamin D-25-hydroxylase (D3)
   H+ + NADPH + O2 + calcidiol => H2O + NADP+ + calcitriol  (mitochondrion)
   Genes: CYP27B1
   Evidence: PMID 14671156, 9333115
   Note: based on Vitamins, G.F.M. Ball,2004, Blackwell publishing, 1st ed (book) pg.196 IT

24. 1-alpha,24R,25-Vitamin D-hydroxylase (D3)
   H+ + NADPH + O2 + calcitriol => H2O + NADP+ + calcitetrol  (mitochondrion)
   Evidence: PMID 15574355

25. RE1308
   H+ + NADPH + O2 + calcidiol => H2O + NADP+ + 23S,25-dihydroxyvitamin D3  (mitochondrion)
   Genes: CYP24A1
   Evidence: PMID 11012668

26. RE2975
   O2 + H+ + NADPH + 24-oxo-1alpha,25-dihydroxyvitamin D3 => H2O + NADP+ + 24-oxo-1alpha,23,25-trihydroxyvitamin D3  (cytosol)
   Evidence: PMID 11012668

27. RE2975
   H+ + NADPH + O2 + 24-oxo-1alpha,25-dihydroxyvitamin D3 => H2O + NADP+ + 24-oxo-1alpha,23,25-trihydroxyvitamin D3  (mitochondrion)
   Genes: CYP24A1
   Evidence: PMID 11012668

28. RE3144
   O2 + NADPH + 24,25,26,27-tetranor-23-oxo-hydroxyvitamin D3 => H2O + NADP+ + 1alpha-hydroxy-23-carboxy-24,25,26,27-tetranorvitamin D3  (cytosol)
   Evidence: PMID 11012668

29. RE3144
   NADPH + O2 + 24,25,26,27-tetranor-23-oxo-hydroxyvitamin D3 => H2O + NADP+ + 1alpha-hydroxy-23-carboxy-24,25,26,27-tetranorvitamin D3  (mitochondrion)
   Genes: CYP24A1
   Evidence: PMID 11012668

Genes: CYP24A1, CYP27B1, CYP27A1